Peptide metabolism in Escherichia coli MS 182 1
Subsystem of AGORA2 Escherichia coli MS 182 1, a genome-scale metabolic model of Escherichia coli MS 182 1, version 2.01. It holds 18 reactions and 10 genes.

1. Hydrolysis of L-alanyl-L-aspartate, EC 3.4.11.23
   L-alanyl-L-aspartate + H2O <=> L-alanine + L-aspartate  (cytosol)
   Genes: (WP_001018194.1 or HMPREF9548_RS17835) or HMPREF9548_RS14185 or HMPREF9548_RS22035 or HMPREF9548_RS08325 or HMPREF9548_RS22200 or HMPREF9548_RS12155 or (HMPREF9548_RS01395 or WP_000133579.1) or (HMPREF9548_RS03995 or HMPREF9548_RS12155)

2. Hydrolysis of L-alanyl-L-glutamine, EC 3.4.11.23
   L-alanyl-L-glutamine + H2O <=> L-alanine + L-glutamine  (cytosol)
   Genes: (WP_001018194.1 or HMPREF9548_RS17835) or HMPREF9548_RS14185 or HMPREF9548_RS22035 or HMPREF9548_RS08325 or HMPREF9548_RS22200 or HMPREF9548_RS12155 or (WP_000133579.1 or HMPREF9548_RS01395) or (HMPREF9548_RS03995 or HMPREF9548_RS12155)

3. Hydrolysis of L-alanyl-L-glutamate, EC 3.4.11.23
   L-alanyl-L-glutamate + H2O <=> L-alanine + L-glutamate  (cytosol)
   Genes: (HMPREF9548_RS17835 or WP_001018194.1) or HMPREF9548_RS14185 or HMPREF9548_RS22035 or HMPREF9548_RS08325 or HMPREF9548_RS22200 or HMPREF9548_RS12155 or (HMPREF9548_RS01395 or WP_000133579.1) or (HMPREF9548_RS12155 or HMPREF9548_RS03995)

4. Hydrolysis of L-alanylglycine, EC 3.4.11.23
   L-alanylglycine + H2O <=> L-alanine + Glycine  (cytosol)
   Genes: (HMPREF9548_RS17835 or WP_001018194.1) or HMPREF9548_RS14185 or HMPREF9548_RS22035 or HMPREF9548_RS08325 or HMPREF9548_RS22200 or HMPREF9548_RS12155 or (HMPREF9548_RS01395 or WP_000133579.1) or (HMPREF9548_RS03995 or HMPREF9548_RS12155)

5. Hydrolysis of L-alanyl-L-histidine, EC 3.4.11.23
   L-alanyl-L-histidine + H2O <=> L-alanine + L-histidine  (cytosol)
   Genes: (WP_001018194.1 or HMPREF9548_RS17835) or HMPREF9548_RS14185 or HMPREF9548_RS22035 or HMPREF9548_RS08325 or HMPREF9548_RS22200 or HMPREF9548_RS12155 or (WP_000133579.1 or HMPREF9548_RS01395) or (HMPREF9548_RS12155 or HMPREF9548_RS03995)

6. Hydrolysis of L-alanyl-L-leucine, EC 3.4.11.23
   L-alanyl-L-leucine + H2O <=> L-alanine + L-leucine  (cytosol)
   Genes: (WP_001018194.1 or HMPREF9548_RS17835) or HMPREF9548_RS14185 or HMPREF9548_RS22035 or HMPREF9548_RS08325 or HMPREF9548_RS22200 or HMPREF9548_RS12155 or (WP_000133579.1 or HMPREF9548_RS01395) or (HMPREF9548_RS12155 or HMPREF9548_RS03995)

7. Hydrolysis of L-alanyl-L-threonine, EC 3.4.11.23
   L-alanyl-L-threonine + H2O <=> L-alanine + L-threonine  (cytosol)
   Genes: (HMPREF9548_RS17835 or WP_001018194.1) or HMPREF9548_RS14185 or HMPREF9548_RS22035 or HMPREF9548_RS08325 or HMPREF9548_RS22200 or HMPREF9548_RS12155 or (HMPREF9548_RS01395 or WP_000133579.1) or (HMPREF9548_RS03995 or HMPREF9548_RS12155)

8. Hydrolysis of L-methionyl-L-alanine, EC 3.4.11.23
   H2O + L-methionyl-L-alanine <=> L-alanine + L-methionine  (cytosol)
   Genes: (WP_001018194.1 or HMPREF9548_RS17835) or HMPREF9548_RS14185 or HMPREF9548_RS22035 or HMPREF9548_RS08325 or HMPREF9548_RS22200 or HMPREF9548_RS12155 or (HMPREF9548_RS01395 or WP_000133579.1) or (HMPREF9548_RS12155 or HMPREF9548_RS03995)

9. Hydrolysis of Glycyl-L-methionine, EC 3.4.11.23
   Glycyl-L-methionine + H2O <=> Glycine + L-methionine  (cytosol)
   Genes: (HMPREF9548_RS17835 or WP_001018194.1) or HMPREF9548_RS14185 or HMPREF9548_RS22035 or HMPREF9548_RS08325 or HMPREF9548_RS22200 or HMPREF9548_RS12155 or (HMPREF9548_RS01395 or WP_000133579.1) or (HMPREF9548_RS12155 or HMPREF9548_RS03995)

10. Hydrolysis of Glycyl-L-asparagine, EC 3.4.11.23
   Glycyl-L-asparagine + H2O <=> L-asparagine + Glycine  (cytosol)
   Genes: (HMPREF9548_RS17835 or WP_001018194.1) or HMPREF9548_RS14185 or HMPREF9548_RS22035 or HMPREF9548_RS08325 or HMPREF9548_RS22200 or HMPREF9548_RS12155 or (HMPREF9548_RS01395 or WP_000133579.1) or (HMPREF9548_RS03995 or HMPREF9548_RS12155)

11. Hydrolysis of Glycyl-L-aspartate, EC 3.4.11.23
   Glycyl-L-aspartate + H2O <=> L-aspartate + Glycine  (cytosol)
   Genes: (WP_001018194.1 or HMPREF9548_RS17835) or HMPREF9548_RS14185 or HMPREF9548_RS22035 or HMPREF9548_RS08325 or HMPREF9548_RS22200 or HMPREF9548_RS12155 or (WP_000133579.1 or HMPREF9548_RS01395) or (HMPREF9548_RS03995 or HMPREF9548_RS12155)

12. Hydrolysis of Glycyl-L-glutamine, EC 3.4.11.23
   Glycyl-L-glutamine + H2O <=> L-glutamine + Glycine  (cytosol)
   Genes: (HMPREF9548_RS17835 or WP_001018194.1) or HMPREF9548_RS14185 or HMPREF9548_RS22035 or HMPREF9548_RS08325 or HMPREF9548_RS22200 or HMPREF9548_RS12155 or (WP_000133579.1 or HMPREF9548_RS01395) or (HMPREF9548_RS03995 or HMPREF9548_RS12155)

13. Hydrolysis of Glycyl-L-glutamate, EC 3.4.11.23
   Glycyl-L-glutamate + H2O <=> L-glutamate + Glycine  (cytosol)
   Genes: (WP_001018194.1 or HMPREF9548_RS17835) or HMPREF9548_RS14185 or HMPREF9548_RS22035 or HMPREF9548_RS08325 or HMPREF9548_RS22200 or HMPREF9548_RS12155 or (WP_000133579.1 or HMPREF9548_RS01395) or (HMPREF9548_RS03995 or HMPREF9548_RS12155)

14. Hydrolysis of Glycylleucine, EC 3.4.11.2
   Glycylleucine + H2O <=> Glycine + L-leucine  (cytosol)
   Genes: (HMPREF9548_RS17835 or WP_001018194.1) or HMPREF9548_RS14185 or HMPREF9548_RS22035 or HMPREF9548_RS08325 or HMPREF9548_RS22200 or HMPREF9548_RS12155 or (HMPREF9548_RS01395 or WP_000133579.1) or (HMPREF9548_RS12155 or HMPREF9548_RS03995)

15. Hydrolysis of Glycylphenylalanine, EC 3.4.11.2
   Glycylphenylalanine + H2O <=> Glycine + L-phenylalanine  (cytosol)
   Genes: (WP_001018194.1 or HMPREF9548_RS17835) or HMPREF9548_RS14185 or HMPREF9548_RS22035 or HMPREF9548_RS08325 or HMPREF9548_RS22200 or HMPREF9548_RS12155 or (WP_000133579.1 or HMPREF9548_RS01395) or (HMPREF9548_RS12155 or HMPREF9548_RS03995)

16. Hydrolysis of Prolylglycine, EC 3.4.13.18
   Glycylproline + H2O <=> Glycine + L-proline  (cytosol)
   Genes: (WP_001018194.1 or HMPREF9548_RS17835) or HMPREF9548_RS14185 or HMPREF9548_RS22035 or HMPREF9548_RS08325 or HMPREF9548_RS22200 or HMPREF9548_RS12155 or (HMPREF9548_RS01395 or WP_000133579.1) or (HMPREF9548_RS12155 or HMPREF9548_RS03995)

17. Hydrolysis of Glycyl-L-tyrosine, EC 3.4.11.23
   Glycyl-L-tyrosine + H2O <=> Glycine + L-tyrosine  (cytosol)
   Genes: (WP_001018194.1 or HMPREF9548_RS17835) or HMPREF9548_RS14185 or HMPREF9548_RS22035 or HMPREF9548_RS08325 or HMPREF9548_RS22200 or HMPREF9548_RS12155 or (WP_000133579.1 or HMPREF9548_RS01395) or (HMPREF9548_RS12155 or HMPREF9548_RS03995)

18. Gly-Cys aminopeptidase
   Gly-Cys + H2O => L-cysteine + Glycine  (cytosol)
   Genes: (WP_001018194.1 or HMPREF9548_RS17835) or HMPREF9548_RS14185 or HMPREF9548_RS22035 or HMPREF9548_RS08325 or HMPREF9548_RS22200 or HMPREF9548_RS12155 or (HMPREF9548_RS01395 or WP_000133579.1) or (HMPREF9548_RS03995 or HMPREF9548_RS12155)

Genes: WP_001018194.1, HMPREF9548_RS17835, HMPREF9548_RS14185, HMPREF9548_RS22035, HMPREF9548_RS08325, HMPREF9548_RS22200, HMPREF9548_RS12155, HMPREF9548_RS01395, WP_000133579.1, HMPREF9548_RS03995